One subsystem of AGORA2 Bacillus altitudinis S 1, a genome-scale metabolic model of Bacillus altitudinis S 1, version 2.01: 10 reactions and 10 genes.

- L-Glutamate 1-semialdehyde ⇌ 5-Amino-4-oxopentanoate in the cytosol. glutamate-1-semialdehyde aminotransferase (EC 5.4.3.8), encoded by Bacillus_altitudinis_S_1__.RAST.CDS.608 or Bacillus_altitudinis_S_1__.RAST.CDS.3561.
- 2 5-Amino-4-oxopentanoate → 2 H2O + H+ + Porphobilinogen in the cytosol. Porphobilinogen Synthase (EC 4.2.1.24), encoded by Bacillus_altitudinis_S_1__.RAST.CDS.3562.
- H2O + 4 Porphobilinogen → Hydroxymethylbilane + 4 Ammonium in the cytosol. Hydroxymethylbilane Synthase (EC 2.5.1.61, 4.3.1.8), encoded by Bacillus_altitudinis_S_1__.RAST.CDS.3564.
- Hydroxymethylbilane → H2O + Uroporphyrinogen III in the cytosol. Uroporphyrinogen-Iii Synthase (EC 4.2.1.75), encoded by Bacillus_altitudinis_S_1__.RAST.CDS.3563.
- 4 H+ + Uroporphyrinogen III → 4 CO2 + Coproporphyrinogen III in the cytosol. Uroporphyrinogen Decarboxylase (Uroporphyrinogen Iii) (EC 4.1.1.37), encoded by Bacillus_altitudinis_S_1__.RAST.CDS.449.
- Coproporphyrinogen III + 2 H+ + O2 → 2 CO2 + 2 H2O + Protoporphyrinogen IX in the cytosol. Coproporphyrinogen Oxidase (O2 Required) (EC 1.3.3.3), encoded by Bacillus_altitudinis_S_1__.RAST.CDS.665.
- 3 O2 + 2 Protoporphyrinogen IX → 6 H2O + 2 Protoporphyrin in the cytosol. protoporphyrin hydrolase (EC 1.3.3.4), encoded by Bacillus_altitudinis_S_1__.RAST.CDS.451.
- Fe2+ + Protoporphyrin → 2 H+ + Protoheme in the cytosol. Ferrochelatase, Cytosol, encoded by Bacillus_altitudinis_S_1__.RAST.CDS.450.
- Farnesyl diphosphate + H2O + Protoheme → Heme O + Diphosphate in the cytosol. Heme O synthase (EC 2.5.1.-), encoded by Bacillus_altitudinis_S_1__.RAST.CDS.1484.
- UroporphyrinogenI + 4 H+ → 4 CO2 + Coproporphyrinogen I in the cytosol. uroporphyrinogen decarboxylase (uroporphyrinogen I) (EC 4.1.1.37), encoded by Bacillus_altitudinis_S_1__.RAST.CDS.449.

Genes: Bacillus_altitudinis_S_1__.RAST.CDS.665, Bacillus_altitudinis_S_1__.RAST.CDS.450, Bacillus_altitudinis_S_1__.RAST.CDS.608, Bacillus_altitudinis_S_1__.RAST.CDS.3561, Bacillus_altitudinis_S_1__.RAST.CDS.1484, Bacillus_altitudinis_S_1__.RAST.CDS.3564, Bacillus_altitudinis_S_1__.RAST.CDS.3562, Bacillus_altitudinis_S_1__.RAST.CDS.451, Bacillus_altitudinis_S_1__.RAST.CDS.3563, Bacillus_altitudinis_S_1__.RAST.CDS.449

Subsystem: Heme synthesis